Pentose phosphate pathway in an organism or community that the file does not name
Subsystem of workspaceFinalTests12thSep (franciscozorrilla/Chalmers-iGEM2018), a genome-scale metabolic model of an organism or community that the file does not name. It holds 5 reactions.

1. ATP:D-ribose 5-phosphotransferase, EC 2.7.1.15
   ATP + D-Ribose <-> ADP + alpha-D-Ribose 5-phosphate  (system)

2. 2-deoxy-D-ribose-5-phosphate acetaldehyde-lyase, EC 4.1.2.4
   2-Deoxy-D-ribose 5-phosphate <-> Acetaldehyde + Glyceraldehyde 3-phosphate  (system)

3. ATP:2-dehydro-3-deoxy-D-gluconate 6-phosphotransferase, EC 2.7.1.45
   2-Dehydro-3-deoxy-D-gluconate + ATP <-> 2-Dehydro-3-deoxy-D-gluconate 6-phosphate + ADP  (system)

4. 6-Phospho-D-glucono-1,5-lactone lactonohydrolase, EC 3.1.1.31
   H2O + D-Glucono-1,5-lactone 6-phosphate <-> 6-Phospho-D-gluconate  (system)

5. Deoxyribokinase, EC 2.7.1.15
   2-Deoxy-D-ribose 5-phosphate + ADP <-> ATP + Deoxyribose  (system)